One subsystem of Path2Models BMID000000141849, a genome-scale metabolic model of Staphylothermus marinus (strain ATCC 43588 / DSM 3639 / F1): 19 reactions and 21 genes.
The model assigns no subsystems; reactions are grouped by the KEGG pathway of their KEGG reaction, so a group may be only a fragment of its pathway. Arrows are two-way because the pipeline did not curate directions.

1. UDP-glucose 4-epimerase, EC 5.1.3.2
   UDP-D-glucose(2-) <-> UDP-alpha-D-galactose  (intracellular)
   Genes: SMAR_RS01460 [Smar_0290]
   KEGG R00291

2. UDP-glucose:alpha-D-galactose-1-phosphate uridylyltransferase, EC 2.7.7.12
   alpha-D-galactose 1-phosphate(2-) + UDP-D-glucose(2-) <-> alpha-D-glucose 1-phosphate(2-) + UDP-alpha-D-galactose  (intracellular)
   Genes: galT [Smar_1154] or MetaCyc_GHK2_1202_MONOMER
   KEGG R00955

3. alpha-D-Glucose 1-phosphate 1,6-phosphomutase, EC 5.4.2.10, 5.4.2.2, 5.4.2.5, 5.4.2.6, 5.4.2.8
   alpha-D-glucose 6-phosphate(2-) <-> alpha-D-glucose 1-phosphate(2-)  (intracellular)
   Genes: glmM [Smar_1286] or MetaCyc_GHK2_120_MONOMER or MetaCyc_GHK2_1509_MONOMER
   KEGG R00959

4. UTP:alpha-D-galactose-1-phosphate uridylyltransferase, EC 2.7.7.10
   H(+) + diphosphate(3-) + UDP-alpha-D-galactose <-> H(+) + UTP (3-) + alpha-D-galactose 1-phosphate(2-)  (intracellular)
   Genes: galT [Smar_1154]
   KEGG R00502

5. ATP:D-galactose 1-phosphotransferase, EC 2.7.1.6
   H(+) + alpha-D-galactose 1-phosphate(2-) + ADP <-> ATP + D-galactopyranose  (intracellular)
   Genes: SMAR_RS06020 [Smar_1153]
   KEGG R01092

6. UTP:N-acetyl-alpha-D-glucosamine-1-phosphate uridylyltransferase, EC 2.7.7.23
   H(+) + diphosphate(3-) + UDP-N-acetyl-alpha-D-glucosamine(2-) <-> H(+) + UTP (3-) + N-acetyl-alpha-D-glucosamine 1-phosphate(2-)  (intracellular)
   Genes: glmU [Smar_0849] or MetaCyc_GHK2_869_MONOMER
   KEGG R00416

7. Acetyl-CoA:D-glucosamine-1-phosphate N-acetyltransferase, EC 2.3.1.157
   H(+) + CoA + N-acetyl-alpha-D-glucosamine 1-phosphate(2-) <-> acetyl-CoA(4-) + alpha-D-glucosamine 1-phosphate(1-)  (intracellular)
   Genes: glmU [Smar_0849] or MetaCyc_GHK2_869_MONOMER
   KEGG R05332

8. acetyl-CoA:D-glucosamine-6-phosphate N-acetyltransferase, EC 2.3.1.4
   H(+) + CoA + N-acetyl-D-glucosamine 6-phosphate <-> acetyl-CoA(4-) + 2-ammonio-2-deoxy-D-glucopyranose 6-phosphate(1-)  (intracellular)
   Genes: nagA [Smar_1521]
   KEGG R02058

9. L-glutamine:D-fructose-6-phosphate isomerase (deaminating), EC 2.6.1.16
   L-glutamine zwitterion + beta-D-fructofuranose 6-phosphate(2-) <-> 2-ammonio-2-deoxy-D-glucopyranose 6-phosphate(1-) + L-glutamate  (intracellular)
   Genes: glmS [Smar_0782] or glmS [Smar_1520] or MetaCyc_GHK2_798_MONOMER or MetaCyc_GHK2_1574_MONOMER
   KEGG R00768

10. N-Acetyl-D-glucosamine-6-phosphate amidohydrolase, EC 3.5.1.25
   H2O + N-acetyl-D-glucosamine 6-phosphate <-> acetate + 2-ammonio-2-deoxy-D-glucopyranose 6-phosphate(1-)  (intracellular)
   Genes: nagA [Smar_1521] or MetaCyc_GHK2_1575_MONOMER
   KEGG R02059

11. D-glucosamine-6-phosphate aminohydrolase (ketol isomerizing), EC 3.5.99.6
   H2O + 2-ammonio-2-deoxy-D-glucopyranose 6-phosphate(1-) <-> NH4(+) + beta-D-fructofuranose 6-phosphate(2-)  (intracellular)
   Genes: glmS [Smar_0782] or glmS [Smar_1520]
   KEGG R00765

12. alpha-D-Glucose 6-phosphate ketol-isomerase, EC 5.3.1.9
   beta-D-fructofuranose 6-phosphate(2-) <-> alpha-D-glucose 6-phosphate(2-)  (intracellular)
   Genes: SMAR_RS06035 [Smar_1156]
   KEGG R02740

13. ATP:alpha-D-glucose 6-phosphotransferase, EC 2.7.1.1, 2.7.1.2
   H(+) + alpha-D-glucose 6-phosphate(2-) + ADP <-> ATP + alpha-D-glucose  (intracellular)
   Genes: SMAR_RS07855 [Smar_1514]
   KEGG R01786

14. Polyphosphate:D-glucose 6-phosphotransferase, EC 2.7.1.63
   an oligophosphate + alpha-D-glucose <-> an oligophosphate + alpha-D-glucose 6-phosphate(2-)  (intracellular)
   Genes: SMAR_RS07855 [Smar_1514]
   KEGG R02189

15. D-mannose-6-phosphate aldose-ketose-isomerase, EC 5.3.1.8
   beta-D-fructofuranose 6-phosphate(2-) <-> D-mannopyranose 6-phosphate(2-)  (intracellular)
   Genes: SMAR_RS06035 [Smar_1156] or MetaCyc_GHK2_1204_MONOMER
   KEGG R00772, R01819

16. D-mannose 6-phosphate 1,6-phosphomutase, EC 5.4.2.8
   alpha-D-mannose 1-phosphate(2-) <-> D-mannopyranose 6-phosphate(2-)  (intracellular)
   Genes: SMAR_RS01010 [Smar_0201] or glmM [Smar_1286] or SMAR_RS07560 [Smar_1455]
   KEGG R01818

17. D-Glucosamine 1-phosphate 1,6-phosphomutase, EC 5.4.2.10, 5.4.2.2
   alpha-D-glucosamine 1-phosphate(1-) <-> 2-ammonio-2-deoxy-D-glucopyranose 6-phosphate(1-)  (intracellular)
   Genes: MetaCyc_GHK2_1338_MONOMER
   KEGG R02060

18. GTP:alpha-D-mannose-1-phosphate guanylyltransferase, EC 2.7.7.13
   H(+) + GTP + alpha-D-mannose 1-phosphate(2-) <-> diphosphate(3-) + GDP-alpha-D-mannose  (intracellular)
   Genes: SMAR_RS00605 [Smar_0121] or SMAR_RS01010 [Smar_0201]
   KEGG R00885

19. GDP:D-mannose-1-phosphate guanylyltransferase, EC 2.7.7.22
   H(+) + GDP-alpha-D-mannose + phosphate <-> H(+) + GDP(2-) + alpha-D-mannose 1-phosphate(2-)  (intracellular)
   Genes: SMAR_RS00605 [Smar_0121] or SMAR_RS01010 [Smar_0201]
   KEGG R00883

Genes: SMAR_RS06035, glmM, MetaCyc_GHK2_120_MONOMER, MetaCyc_GHK2_1509_MONOMER, SMAR_RS07855, MetaCyc_GHK2_1204_MONOMER, SMAR_RS01010, SMAR_RS07560, SMAR_RS00605, SMAR_RS01460, galT, MetaCyc_GHK2_1202_MONOMER, SMAR_RS06020, glmS, MetaCyc_GHK2_798_MONOMER, MetaCyc_GHK2_1574_MONOMER, glmU, MetaCyc_GHK2_869_MONOMER, nagA, MetaCyc_GHK2_1575_MONOMER, MetaCyc_GHK2_1338_MONOMER

Subsystem: Amino sugar and nucleotide sugar metabolism